adenosine ribonucleotides de novo biosynthesis in an organism or community that the file does not name
Subsystem of GCA_009680455.1 (dienerlab/2026_strain_course), a genome-scale metabolic model of an organism or community that the file does not name. It holds 5 reactions and 4 genes.

1. ATP:AMP phosphotransferase (rxn00097_c0), EC 2.7.4.3
   H+ + ATP + AMP <-> 2 ADP  (cytosol)
   Genes: WKRD01000001_1_98

2. IMP:L-aspartate ligase (GDP-forming) (rxn00838_c0), EC 6.3.4.4
   GTP + L-Aspartate + IMP -> Phosphate + 2 H+ + GDP + Adenylosuccinate  (cytosol)
   Genes: WKRD01000004_1_130 or WKRD01000012_1_20

3. N6-(1,2-dicarboxyethyl)AMP AMP-lyase (fumarate-forming) (rxn00800_c0), EC 4.3.2.2
   Adenylosuccinate <-> AMP + Fumarate  (cytosol)
   Genes: WKRD01000013_1_21

4. 1-(5'-Phosphoribosyl)-5-amino-4-(N-succinocarboxamide)-imidazole AMP-lyase (rxn03136_c0), EC 4.3.2.2
   SAICAR <-> H+ + Fumarate + AICAR  (cytosol)
   Genes: WKRD01000013_1_21

5. ATP:dAMP phosphotransferase (rxn01127_c0), EC 2.7.4.3
   H+ + ATP + dAMP <-> ADP + dADP  (cytosol)
   Genes: WKRD01000001_1_98

Genes: WKRD01000001_1_98, WKRD01000013_1_21, WKRD01000004_1_130, WKRD01000012_1_20